Cardiolipin Biosynthesis CL(18:0/18:2(9Z,12Z)/22:5(4Z,7Z,10Z,13Z,16Z)/22:5(4Z,7Z,10Z,13Z,16Z)) (SMP0069690, PW070704)

Organism: Mus musculus
Category: Metabolite Pathway / Metabolic
Propagated by homology from SMP0028235

Reactions and transport:
1. NADH + Dihydroxyacetone phosphate + Hydrogen Ion => NAD + Glycerol 3-phosphate; enzyme: Glycerol-3-phosphate dehydrogenase [NAD(+)], cytoplasmic (Gpd1)
2. Stearoyl-CoA + Glycerol 3-phosphate => Coenzyme A + LPA(18:0/0:0); enzyme: Glycerol-3-phosphate acyltransferase 1, mitochondrial (Gpam)
3. Linoleoyl-CoA + LPA(18:0/0:0) => Coenzyme A + PA(18:0/18:2(9Z,12Z)); enzyme: 1-acyl-sn-glycerol-3-phosphate acyltransferase epsilon (Agpat5)
4. Transport: PA(18:0/18:2(9Z,12Z)) [Mitochondrial Outer Membrane] => PA(18:0/18:2(9Z,12Z)) [Mitochondrial Inner Membrane]
5. Cytidine triphosphate + PA(18:0/18:2(9Z,12Z)) => CDP-DG(18:0/18:2(9Z,12Z)) + Pyrophosphate; enzyme: Phosphatidate cytidylyltransferase 2 (Cds2); EC 2.7.7.41
6. CDP-DG(18:0/18:2(9Z,12Z)) + Glycerol 3-phosphate => Cytidine monophosphate + PGP(18:0/18:2(9Z,12Z)); enzyme: CDP-diacylglycerol--glycerol-3-phosphate 3-phosphatidyltransferase, mitochondrial (Pgs1); EC 2.7.8.5
7. Water + PGP(18:0/18:2(9Z,12Z)) => PG(18:0/18:2(9Z,12Z)) + Phosphate; enzyme: Phosphatidylglycerophosphatase and protein-tyrosine phosphatase 1 (Ptpmt1)
8. PG(18:0/18:2(9Z,12Z)) + CDP-DG(22:5(4Z,7Z,10Z,13Z,16Z)/22:5(4Z,7Z,10Z,13Z,16Z)) => CL(18:0/18:2(9Z,12Z)/22:5(4Z,7Z,10Z,13Z,16Z)/22:5(4Z,7Z,10Z,13Z,16Z)) + Cytidine monophosphate; enzyme: Cardiolipin synthase (CMP-forming) (Crls1)

Linked pathways:
Glycolysis via Dihydroxyacetone phosphate

Proteins:
Glycerol-3-phosphate acyltransferase 1, mitochondrial (Gpam, Q61586); Phosphatidylglycerophosphatase and protein-tyrosine phosphatase 1 (Ptpmt1, Q66GT5); CDP-diacylglycerol--glycerol-3-phosphate 3-phosphatidyltransferase, mitochondrial (Pgs1, Q8BHF7); Phosphatidate cytidylyltransferase 2 (Cds2, Q99L43); 1-acyl-sn-glycerol-3-phosphate acyltransferase epsilon (Agpat5, Q9D1E8); Cardiolipin synthase (CMP-forming) (Crls1, Q80ZM8); Glycerol-3-phosphate dehydrogenase [NAD(+)], cytoplasmic (Gpd1, P13707)

Metabolites:
CDP-DG(18:0/18:2(9Z,12Z)); CDP-DG(22:5(4Z,7Z,10Z,13Z,16Z)/22:5(4Z,7Z,10Z,13Z,16Z)); CL(18:0/18:2(9Z,12Z)/22:5(4Z,7Z,10Z,13Z,16Z)/22:5(4Z,7Z,10Z,13Z,16Z)); Coenzyme A; Cytidine monophosphate; Cytidine triphosphate; Dihydroxyacetone phosphate; Glycerol 3-phosphate; Hydrogen Ion; LPA(18:0/0:0); Linoleoyl-CoA; NAD; NADH; PA(18:0/18:2(9Z,12Z)); PG(18:0/18:2(9Z,12Z)); PGP(18:0/18:2(9Z,12Z)); Phosphate; Pyrophosphate; Stearoyl-CoA; Water

Summary:
Cardiolipin (CL) is an important component of the inner mitochondrial membrane where it constitutes about 20% of the total lipid composition. It is essential for the optimal function of numerous enzymes that are involved in mitochondrial energy metabolism (Wikipedia). Cardiolipin biosynthesis occurs mainly in the mitochondria, but there also exists an alternative synthesis route for CDP-diacylglycerol that takes place in the endoplasmic reticulum. This second route may supplement this pathway. All membrane-localized enzymes are coloured dark green in the image. First, dihydroxyacetone phosphate (or glycerone phosphate) from glycolysis is used by the cytosolic enzyme glycerol-3-phosphate dehydrogenase [NAD(+)] to synthesize sn-glycerol 3-phosphate. Second, the mitochondrial outer membrane enzyme glycerol-3-phosphate acyltransferase esterifies an acyl-group to the sn-1 position of sn-glycerol 3-phosphate to form 1-acyl-sn-glycerol 3-phosphate (lysophosphatidic acid or LPA). Third, the enzyme 1-acyl-sn-glycerol-3-phosphate acyltransferase converts LPA into phosphatidic acid (PA or 1,2-diacyl-sn-glycerol 3-phosphate) by esterifying an acyl-group to the sn-2 position of the glycerol backbone. PA is then transferred to the inner mitochondrial membrane to continue cardiolipin synthesis. Fourth, magnesium-dependent phosphatidate cytidylyltransferase catalyzes the conversion of PA into CDP-diacylglycerol. Fifth, CDP-diacylglycerol--glycerol-3-phosphate 3-phosphatidyltransferase synthesizes phosphatidylglycerophosphate (PGP). Sixth, phosphatidylglycerophosphatase and protein-tyrosine phosphatase dephosphorylates PGP to form phosphatidylglycerol (PG). Last, cardiolipin synthase catalyzes the synthesis of cardiolipin by transferring a phosphatidyl group from a second CDP-diacylglycerol to PG. It requires a divalent metal cation cofactor.

References:
PMID 22409430